AGORA2 Streptococcus pneumoniae GA17719: NAD metabolism
Organism: Streptococcus pneumoniae GA17719
11 reactions and 9 genes.

1. NAD Kinase (NADK), EC 2.7.1.23
   ATP + NAD+ → ADP + H+ + NADP+  (cytosol)
   Genes: CN85_RS10460

2. NAD kinase (dTTP) (NADK2), EC 2.7.1.23
   dTTP + NAD+ → dTDP + H+ + NADP+  (cytosol)
   Genes: CN85_RS10460

3. Nicotinate-Nucleotide Diphosphorylase (Carboxylating) (NNDPR), EC 2.4.2.19
   2 H+ + 5-Phospho-alpha-D-ribose 1-diphosphate + quinolinate(2-) → CO2 + Nicotinate D-ribonucleotide + Diphosphate  (cytosol)
   Genes: 760792.3.1977.peg

4. Nicotinate-Nucleotide Adenylyltransferase (NNATr), EC 2.7.7.1, 2.7.7.18
   ATP + H+ + Nicotinate D-ribonucleotide → Deamino-NAD+ + Diphosphate  (cytosol)
   Genes: 760792.3.1081_4.peg

5. NAD synthase (nh3) (NADS1), EC 6.3.1.5, 6.3.5.1
   ATP + Deamino-NAD+ + Ammonium → AMP + H+ + NAD+ + Diphosphate  (cytosol)
   Genes: 760792.3.1754.peg

6. Nicotinate-nucleotide dimethylbenzimidazole phosphoribosyltransferase (NNDMBRT), EC 2.4.2.21
   5,6-Dimethylbenzimidazole + Nicotinate D-ribonucleotide → N1-(5-Phospho-alpha-D-ribosyl)-5,6-dimethylbenzimidazole + H+ + Nicotinate  (cytosol)

7. NAPRTase (NAPRT), EC 2.4.2.11
   H+ + Nicotinate + 5-Phospho-alpha-D-ribose 1-diphosphate → Nicotinate D-ribonucleotide + Diphosphate  (cytosol)
   Genes: CN85_RS11645

8. nucleotide phosphatase (NP1_r), EC 2.4.2.1
   H+ + Nicotinate + alpha-D-Ribose 1-phosphate ⇌ Nicotinate D-ribonucleoside + phosphate  (cytosol)
   Genes: CN85_RS06895 or CN85_RS06915

9. NADH peroxidase (NPR)
   Hydrogen peroxide + H+ + NADH → 2 H2O + NAD+  (cytosol)
   Genes: CN85_RS11860

10. Purine-Nucleoside Phosphorylase (PNP), EC 2.4.2.-, 2.4.2.1
   phosphate + N-Ribosylnicotinamide ⇌ H+ + Nicotinamide + alpha-D-Ribose 1-phosphate  (cytosol)
   Genes: (CN85_RS06895 or CN85_RS06915) or CN85_RS06915

11. nicotinamidase (NNAM), EC 3.5.1.19
   H2O + Nicotinamide → Nicotinate + Ammonium  (cytosol)
   Genes: CN85_RS07635

Genes: CN85_RS10460, 760792.3.1754.peg, CN85_RS11645, CN85_RS07635, 760792.3.1081_4.peg, 760792.3.1977.peg, CN85_RS06895, CN85_RS06915, CN85_RS11860